Bifidobacterium bifidum NCIMB 41171 (cgj-tang/MAMBO_MCMC_run): genome-scale metabolic model of Bifidobacterium bifidum NCIMB 41171
File Bifidobacterium_44.xml in the GitHub repository cgj-tang/MAMBO_MCMC_run.

The model has 917 reactions, 824 metabolites and 546 genes. Metabolites by compartment: cytosol 693, extracellular 131.
The model file names no subsystems; reactions are grouped by the subsystem or pathway that their identifiers have in BiGG, VMH, KEGG or MetaCyc, so a group may be only a fragment of its pathway.

Subsystems (reactions, genes):
- Exchange and demand reactions: 112, 0
- Glycerophospholipid metabolism: 102, 10
- Transport, extracellular: 73, 20
- Cofactor and Prosthetic Group Biosynthesis: 51, 42
- Nucleotide Salvage Pathway: 47, 20
- Transport: 46, 30
- Cell Envelope Biosynthesis: 36, 20
- Alternate Carbon Metabolism: 28, 26
- Exchange/demand reaction: 24, 108
- Purine and Pyrimidine Biosynthesis: 22, 30
- Glycolysis / Gluconeogenesis: 20, 18
- Valine, leucine, and isoleucine metabolism: 19, 15
- Folate Metabolism: 17, 11
- Arginine and proline metabolism: 16, 24
- Peptide metabolism: 15, 3
- Tyrosine, Tryptophan, and Phenylalanine Metabolism: 15, 17
- O-glycan degradation: 15, 0
- Nucleotide interconversion: 13, 4
- Reactions with no subsystem: 13, 10
- Cell wall biosynthesis: 13, 5
- Citric Acid Cycle: 12, 10
- Threonine and Lysine Metabolism: 12, 13
- Histidine metabolism: 12, 13
- Pentose phosphate pathway: 12, 10
- Pyruvate metabolism: 10, 11
- Methionine and cysteine metabolism: 7, 6
- Methionine Metabolism: 7, 12
- Oxidative Phosphorylation: 7, 7
- Alanine and Aspartate Metabolism: 6, 15
- Fatty acid synthesis: 6, 5
- Lysine metabolism: 4, 0
- Purine catabolism: 4, 2
- Cysteine Metabolism: 4, 6
- Glycine, serine, alanine, and threonine metabolism: 4, 7
- NAD Metabolism: 4, 6
- Fatty acid activation: 4, 5
- Galactose metabolism: 4, 4
- Glutamate metabolism: 4, 7
- Peptidoglycan Metabolism: 4, 4
- Amino Acid Metabolism: 3, 6
- Nucleotide Metabolism: 3, 4
- Terpenoid backbone biosynthesis: 3, 2
- Fructose and mannose metabolism: 3, 3
- TETRAHYDROBIOPTERIN METABOLISM: 3, 1
- Energy Production and Conversion: 2, 3
- Pentose and glucuronate interconversions: 2, 4
- Membrane Lipid Metabolism: 2, 0
- Aminosugars metabolism: 2, 4
- Thiamine metabolism: 2, 2
- Phenylalanine, tyrosine and tryptophan biosynthesis: 2, 3
- Respiration: 2, 9
- Biotin metabolism: 2, 3
- Nitrogen metabolism: 2, 1
- Ubiquinone and other terpenoid-quinone biosynthesis: 2, 2
- Folate biosynthesis: 2, 2
- COA SYNTHESIS: 2, 3
- Purine synthesis: 2, 2
- Starch and sucrose metabolism: 2, 2
- Lipopolysaccharide biosynthesis: 2, 2
- Glyoxylate and dicarboxylate metabolism: 2, 1
- Purine metabolism: 2, 1
- Tyrosine metabolism: 2, 2
- Inositol phosphate metabolism: 2, 1
- Pyrimidine synthesis: 2, 1
- Gluconeogenesis: 2, 0
- Anaplerotic Reactions: 2, 1
- Glycine and Serine Metabolism: 2, 2
- Tryptophan metabolism: 2, 2
- Aminobenzoate degradation: 1, 1
- beta-Alanine metabolism: 1, 1
- Carbohydrate Metabolism: 1, 1
- Alternate Carbon: 1, 2
- Butanoate metabolism: 1, 3
- Pyruvate Met: 1, 1
- Vitamin B6 metabolism: 1, 0
- Transport, Inner Membrane: 1, 3
- Lysine biosynthesis: 1, 1
- Pyrimidine metabolism: 1, 1
- Fatty Acid Degradation: 1, 5
- Porphyrin and chlorophyll metabolism: 1, 1
- One carbon pool by folate: 1, 1
- Peptidoglycan biosynthesis: 1, 2
- Glyoxylate Metabolism: 1, 0
- Alternate Carbon and Nitrogen source, Dipeptide Metabolism: 1, 3
- Amino acids and related molecules: 1, 1
- Channel-type facilitator: 1, 2
- Phenylalanine metabolism: 1, 1
- Nucleotides and nucleic acids: 1, 1
- Nicotinate and nicotinamide metabolism: 1, 1
- Vitamin B2 metabolism: 1, 1
- CoA Biosynthesis: 1, 0
- Raffinose Metabolism: 1, 1
- LIPOATE METABOLISM: 1, 1
- Plant polysaccharide degradation: 1, 1
- Cofactor and Prosthetic Group Metabolism: 1, 1
- Sulfur metabolism: 1, 1
- Aminosugar metabolism: 1, 1
- Pyrimidine catabolism: 1, 1

Biomass reaction biomass0: 0.0078094 acyl carrier protein + 0.092476 Peptidoglycan polymer (n subunits) + 0.50006 L-alanine + 0.0078094 S-Adenosyl-L-methionine + 0.28827 L-argininium(1+) + 0.23468 L-asparagine + 0.23468 L-aspartate(1-) + 40.1701 ATP + 0.0078094 calcium(2+) + 0.0078094 Chloride + 0.0078094 Coenzyme A + 0.0078094 Co2+ + 0.12988 CTP + 0.0078094 Cu2+ + 0.08898 L-cysteine + 0.011747 dATP + 0.011747 dCTP + 0.011747 dGTP + DNA replication + 0.011747 dTTP + 0.0078094 Flavin adenine dinucleotide oxidized + 0.0078094 Fe2+ + 0.0078094 Fe3+ + 0.25601 L-glutamine + 0.25601 L-glutamate(1-) + 0.5958 Glycine + 0.2091 GTP + 34.7965 Water + 0.092623 L-histidine + 0.28255 L-isoleucine + 0.0078094 potassium + 0.43866 L-leucine + 0.33355 L-lysinium(1+) + 0.14934 L-methionine + 0.0078094 magnesium + 0.0078094 Mn2+ + 0.0078094 Nicotinamide adenine dinucleotide + 0.0078094 Nicotinamide adenine dinucleotide phosphate + 0.18056 L-phenylalanine + 0.21543 L-proline + Protein biosynthesis + 0.0078094 Pyridoxal 5'-phosphate + 0.0078094 Riboflavin + RNA transcription + 0.2097 L-serine + 0.0078094 sulfate + 0.24665 L-threonine + 0.055157 L-tryptophan + 0.13425 L-tyrosine + 0.092476 Undecaprenyl diphosphate + 0.14027 UTP + 0.4116 L-valine + 0.0078094 Zinc => 0.092476 Peptidoglycan polymer (n-1 subunits) + 40 ADP + 0.0078094 apoprotein + Produced biomass + 40 proton + 39.9922 hydrogenphosphate + 0.6024 Diphosphate